Reactions with no subsystem in Niastella koreensis (strain DSM 17620 / KACC 11465 / GR20-10) (part 2 of 9)
Subsystem of Path2Models BMID000000140932, a genome-scale metabolic model of Niastella koreensis (strain DSM 17620 / KACC 11465 / GR20-10). It holds 992 reactions and 898 genes.

- H2O + a nucleoside monophosphate <-> ribonucleoside + phosphate in the intracellular. 5'-ribonucleotide phosphohydrolase (EC 3.1.3.31, 3.1.3.5), encoded by MetaCyc_GHC3_126_MONOMER or MetaCyc_GHC3_4648_MONOMER.
- H2O + a dinucleotide (nucleic acid) <-> 2 H(+) + 2 a nucleoside monophosphate in the intracellular. MNXR62054_i (EC 3.6.1.9), encoded by MetaCyc_GHC3_4572_MONOMER.
- 2 H(+) + 3-oxocholest-4-en-26-oate + CoA + ATP <-> diphosphate(3-) + AMP + 3-oxocholest-4-en-26-oyl-CoA in the intracellular. MNXR62670_i (EC 6.2.1.3), encoded by MetaCyc_GHC3_5876_MONOMER.
- AH2 + 3-oxocholest-4,24-dien-26-oyl-CoA <-> 3-oxocholest-4-en-26-oyl-CoA + an oxidized electron acceptor in the intracellular. MNXR62671_i (EC 1.3.99.-), no gene assigned.
- AH2 + fumarate(2-) <-> succinate(2-) + an oxidized electron acceptor in the intracellular. succinate:acceptor oxidoreductase (EC 1.3.99.1), encoded by Niako_0892 or Niako_0893 or Niako_0894 or MetaCyc_GHC3_902_MONOMER or MetaCyc_GHC3_2647_MONOMER or MetaCyc_GHC3_5297_MONOMER.
- 2 H2O + crocetin dialdehyde + an oxidized electron acceptor <-> 4 H(+) + AH2 + crocetin in the intracellular. MNXR63540_i (EC 1.2.99.3), encoded by MetaCyc_GHC3_5932_MONOMER.
- H(+) + NADPH + an oxidized electron acceptor <-> AH2 + NADP(+) in the intracellular. NADPH:acceptor oxidoreductase (EC 1.6.99.1, 1.6.99.6), encoded by MetaCyc_GHC3_876_MONOMER or MetaCyc_GHC3_1119_MONOMER or MetaCyc_GHC3_4220_MONOMER.
- H(+) + 2-acetyllactate + an oxidized electron acceptor <-> CO(2) + butane-2,3-dione + AH2 in the intracellular. MNXR63289_i, no gene assigned.
- 2 H(+) + ascorbate + an oxidized electron acceptor <-> AH2 + Ascorbate radical in the intracellular. MNXR62255_i, no gene assigned.
- 2 H(+) + AMP + HSO(3)(-) + an oxidized electron acceptor <-> AH2 + adenosine 5'-phosphosulfate in the intracellular. AMP,sulfite:acceptor oxidoreductase (adenosine-5'-phosphosulfate-forming) (EC 1.8.99.2), encoded by MetaCyc_GHC3_7054_MONOMER.
- AH2 + (2E)-3-[(3aS,4S,5R,7aS)-5-hydroxy-7a-methyl-1-oxo-octahydro-1H-inden-4-yl]prop-2-enoyl-CoA <-> 5-hydroxy-3-[(3aS,4S,5R,7aS)-7a-methyl-1,5-dioxo-octahydro-1H-inden-4-yl]propanoyl-CoA + an oxidized electron acceptor in the intracellular. MNXR62680_i (EC 1.3.99.-), encoded by MetaCyc_GHC3_7048_MONOMER.
- H(+) + NADPH + 3-[(3aS,4S,7aS)-7a-methyl-1,5-dioxo-octahydro-1H-inden-4-yl]propanoyl-CoA <-> 5-hydroxy-3-[(3aS,4S,5R,7aS)-7a-methyl-1,5-dioxo-octahydro-1H-inden-4-yl]propanoyl-CoA + NADP(+) in the intracellular. MNXR22342_i (EC 1.1.1.145), encoded by MetaCyc_GHC3_622_MONOMER.
- a quinone + NADPH <-> NADP(+) + semiquinone in the intracellular. NADPH2:quinone oxidoreductase (EC 1.6.5.5), encoded by MetaCyc_GHC3_619_MONOMER or MetaCyc_GHC3_2494_MONOMER or MetaCyc_GHC3_3771_MONOMER or MetaCyc_GHC3_4313_MONOMER.
- H(+) + an electron-transfer-related quinone + NADPH <-> NADP(+) + an electron-transfer-related quinol in the intracellular. MNXR49847_i (EC 1.6.5.10), encoded by MetaCyc_GHC3_619_MONOMER or MetaCyc_GHC3_2494_MONOMER or MetaCyc_GHC3_3771_MONOMER or MetaCyc_GHC3_4313_MONOMER.
- glycerone phosphate + an electron-transfer-related quinol <-> an electron-transfer-related quinone + sn-glycerol 3-phosphate(2-) in the intracellular. MNXR49865_i (EC 1.1.5.3), encoded by MetaCyc_GHC3_724_MONOMER or MetaCyc_GHC3_6926_MONOMER.
- NH4(+) + pyruvate + an electron-transfer-related quinol <-> D-alanine zwitterion + H2O + an electron-transfer-related quinone in the intracellular. MNXR49238_i (EC 1.4.5.-), no gene assigned.
- H2O + an electron-transfer-related quinone + a D-amino acid <-> NH4(+) + a 2-oxocarboxylate + an electron-transfer-related quinol in the intracellular. MNXR62325_i (EC 1.4.5.1), encoded by MetaCyc_GHC3_2597_MONOMER.
- L-ornithinium(1+) + a 2-oxocarboxylate <-> L-glutamic 5-semialdehyde zwitterion + an L-amino acid in the intracellular. L-Ornithine:2-oxo-acid aminotransferase (EC 2.6.1.13), encoded by MetaCyc_GHC3_4180_MONOMER.
- L-histidine zwitterion + an L-amino acid <-> a dipetide with histidine at the C terminal position + H2O in the intracellular. MNXR36923_i (EC 3.4.13.20), encoded by MetaCyc_GHC3_7107_MONOMER.
- 5-L-glutamyl amino acid + a peptide <-> a (5-L-glutamyl)-L-peptide + an L-amino acid in the intracellular. MNXR61958_i (EC 2.3.2.2), encoded by MetaCyc_GHC3_409_MONOMER or MetaCyc_GHC3_3974_MONOMER.
- H2O + a peptide <-> an L-amino acid + a peptide in the intracellular. MNXR61739_i (EC 3.4.11.1, 3.4.11.14, 3.4.11.16, 3.4.11.9, 3.4.16.5, 3.4.17.1, 3.4.17.18, 3.4.17.19), encoded by MetaCyc_GHC3_5550_MONOMER or MetaCyc_GHC3_5463_MONOMER or MetaCyc_GHC3_271_MONOMER.
- H2O + tripeptide <-> an L-amino acid + dipeptide in the intracellular. MNXR61746_i (EC 3.4.11.4), encoded by MetaCyc_GHC3_4615_MONOMER.
- H2O + polypeptide <-> a peptide + dipeptide in the intracellular. MNXR61757_i (EC 3.4.14.5), encoded by MetaCyc_GHC3_4727_MONOMER or MetaCyc_GHC3_5775_MONOMER.
- dipeptide <-> a peptide in the intracellular. MNXR61752_i (EC 3.4.14.1), encoded by MetaCyc_GHC3_227_MONOMER.
- protein polypeptide chain <-> a peptide in the intracellular. MNXR61742_i (EC 3.4.11.15, 3.4.11.20, 3.4.11.21, 3.4.11.3, 3.4.11.6, 3.4.18.1, 3.4.21.-, 3.4.21.1, 3.4.21.10, 3.4.21.100, 3.4.21.102, 3.4.21.103, 3.4.21.106, 3.4.21.107, 3.4.21.108, 3.4.21.109, 3.4.21.112, 3.4.21.117, 3.4.21.118, 3.4.21.12, 3.4.21.19, 3.4.21.2, 3.4.21.20, 3.4.21.25, 3.4.21.26, 3.4.21.3, 3.4.21.34, 3.4.21.35, 3.4.21.36, 3.4.21.37, 3.4.21.39, 3.4.21.4, 3.4.21.48, 3.4.21.49, 3.4.21.50, 3.4.21.53, 3.4.21.57, 3.4.21.59, 3.4.21.61, 3.4.21.62, 3.4.21.63, 3.4.21.64, 3.4.21.65, 3.4.21.66, 3.4.21.67, 3.4.21.70, 3.4.21.71, 3.4.21.76, 3.4.21.78, 3.4.21.79, 3.4.21.80, 3.4.21.81, 3.4.21.82, 3.4.21.90, 3.4.21.91, 3.4.21.92, 3.4.21.93, 3.4.21.94, 3.4.21.96, 3.4.21.97, 3.4.21.99, 3.4.22.1, 3.4.22.10, 3.4.22.15, 3.4.22.16, 3.4.22.2, 3.4.22.25, 3.4.22.27, 3.4.22.3, 3.4.22.30, 3.4.22.31, 3.4.22.32, 3.4.22.33, 3.4.22.34, 3.4.22.35, 3.4.22.37, 3.4.22.38, 3.4.22.39, 3.4.22.41, 3.4.22.42, 3.4.22.43, 3.4.22.44, 3.4.22.46, 3.4.22.47, 3.4.22.48, 3.4.22.50, 3.4.22.51, 3.4.22.52, 3.4.22.6, 3.4.22.67, 3.4.22.7, 3.4.22.8, 3.4.23.1, 3.4.23.12, 3.4.23.16, 3.4.23.18, 3.4.23.19, 3.4.23.2, 3.4.23.20, 3.4.23.21, 3.4.23.22, 3.4.23.23, 3.4.23.24, 3.4.23.25, 3.4.23.26, 3.4.23.28, 3.4.23.29, 3.4.23.3, 3.4.23.30, 3.4.23.31, 3.4.23.32, 3.4.23.34, 3.4.23.40, 3.4.23.41, 3.4.23.42, 3.4.23.44, 3.4.23.47, 3.4.23.49, 3.4.23.5, 3.4.24.1, 3.4.24.11, 3.4.24.12, 3.4.24.15, 3.4.24.17, 3.4.24.18, 3.4.24.20, 3.4.24.21, 3.4.24.22, 3.4.24.23, 3.4.24.24, 3.4.24.25, 3.4.24.26, 3.4.24.27, 3.4.24.28, 3.4.24.29, 3.4.24.30, 3.4.24.31, 3.4.24.33, 3.4.24.34, 3.4.24.35, 3.4.24.36, 3.4.24.37, 3.4.24.38, 3.4.24.39, 3.4.24.40, 3.4.24.41, 3.4.24.42, 3.4.24.43, 3.4.24.44, 3.4.24.45, 3.4.24.46, 3.4.24.47, 3.4.24.48, 3.4.24.49, 3.4.24.50, 3.4.24.51, 3.4.24.52, 3.4.24.53, 3.4.24.54, 3.4.24.6, 3.4.24.60, 3.4.24.61, 3.4.24.62, 3.4.24.63, 3.4.24.65, 3.4.24.66, 3.4.24.67, 3.4.24.69, 3.4.24.72, 3.4.24.73, 3.4.24.74, 3.4.24.78, 3.4.24.81, 3.4.24.83, 3.4.24.85, 3.4.25.1, 5.3.4.1), encoded by MetaCyc_GHC3_3857_MONOMER or MetaCyc_GHC3_6524_MONOMER or MetaCyc_GHC3_317_MONOMER or MetaCyc_GHC3_5249_MONOMER or MetaCyc_GHC3_4730_MONOMER or MetaCyc_GHC3_2296_MONOMER or MetaCyc_GHC3_6138_MONOMER.
- H2O + a O-sialoglycoprotein <-> a peptide in the intracellular. MNXR61809_i (EC 3.4.24.57), encoded by MetaCyc_GHC3_3065_MONOMER.
- H2O + a peptide with a leader sequence <-> a leader sequence + a peptide in the intracellular. MNXR61786_i (EC 3.4.21.89), encoded by MetaCyc_GHC3_1620_MONOMER.
- H2O + peptidoglycan <-> N-acetylmuramate + a peptide in the intracellular. MNXR61806_i (EC 3.4.24.32, 3.5.1.28), encoded by MetaCyc_GHC3_2122_MONOMER or MetaCyc_GHC3_2654_MONOMER or MetaCyc_GHC3_5061_MONOMER or MetaCyc_GHC3_6789_MONOMER.
- H2O + protein polypeptide chain <-> a peptide in the intracellular. MNXR61807_i (EC 3.4.24.-, 3.4.24.55, 3.4.24.76, 3.4.24.77), encoded by MetaCyc_GHC3_4730_MONOMER.
- oligopeptide <-> a peptide in the intracellular. MNXR61783_i (EC 3.4.21.83, 3.4.24.16, 3.4.24.70), encoded by MetaCyc_GHC3_4091_MONOMER or MetaCyc_GHC3_4730_MONOMER.
- H2O + a protein with N-terminal methionine <-> L-methionine zwitterion + a peptide in the intracellular. MNXR61744_i (EC 3.4.11.18), encoded by MetaCyc_GHC3_43_MONOMER or MetaCyc_GHC3_4701_MONOMER.
- 2 H(+) + 2-iminoacetate + 5'-deoxyadenosine + L-methionine zwitterion + 4-methylphenol + an oxidized electron acceptor <-> S-adenosyl-L-methionine + AH2 + L-tyrosine zwitterion in the intracellular. MNXR57578_i (EC 4.1.99.19), encoded by MetaCyc_GHC3_3607_MONOMER.
- 3-oxo-23,24-bisnorchol-4-en-22-oyl-CoA + an oxidized electron acceptor <-> 3-oxo-23,24-bisnorchol-4,17(20)-dien-22-oyl-CoA + AH2 in the intracellular. MNXR62678_i (EC 1.3.99.-), encoded by MetaCyc_GHC3_7048_MONOMER.
- 3-oxo-23,24-bisnorchol-4,17(20)-dien-22-oyl-CoA + H2O <-> 3-oxo-23,24-bisnorchol-4-en-17-ol-22-oyl-CoA in the intracellular. MNXR22339_i (EC 4.2.1.-), no gene assigned.
- androstenedione + propanoyl-CoA <-> 3-oxo-23,24-bisnorchol-4-en-17-ol-22-oyl-CoA in the intracellular. MNXR62679_i (EC 2.3.1.-), no gene assigned.
- 3-oxochol-4-en-24-oyl-CoA + an oxidized electron acceptor <-> 3-oxochol-4,22-dien-24-oyl-CoA + AH2 in the intracellular. MNXR62673_i (EC 1.3.99.-), no gene assigned.
- 3-oxochol-4,22-dien-24-oyl-CoA + H2O <-> 22-hydroxy-3-oxochol-4-en-24-oyl-CoA in the intracellular. MNXR22323_i (EC 4.2.1.-), no gene assigned.
- H(+) + NADH(2-) + 3,22-dioxochol-4-en-24-oyl-CoA <-> NAD(+) + 22-hydroxy-3-oxochol-4-en-24-oyl-CoA in the intracellular. MNXR22324_i (EC 1.1.1.35), encoded by MetaCyc_GHC3_4602_MONOMER or MetaCyc_GHC3_6705_MONOMER or MetaCyc_GHC3_6743_MONOMER or MetaCyc_GHC3_7411_MONOMER.
- H(+) + NADH(2-) + 3-dehydrocholate <-> isocholate + NAD(+) in the intracellular. MNXR21503_i, encoded by MetaCyc_GHC3_622_MONOMER.
- H(+) + NADH(2-) + a trans oct-2-enoyl-[acp] <-> an octanoyl-[acp] + NAD(+) in the intracellular. MNXR23950_i (EC 1.3.1.9), encoded by MetaCyc_GHC3_3924_MONOMER or MetaCyc_GHC3_5539_MONOMER.
- CO(2) + a 3-oxo-decanoyl-[acp] + holo-[acyl-carrier protein] <-> an octanoyl-[acp] + a malonyl-[acp] in the intracellular. MNXR37882_i (EC 2.3.1.41), no gene assigned.
- H(+) + an octanoyl-[acp] + malonyl-CoA <-> CoA + CO(2) + a 3-oxo-decanoyl-[acp] in the intracellular. MNXR63794_i (EC 2.3.1.41), encoded by MetaCyc_GHC3_1469_MONOMER or MetaCyc_GHC3_1577_MONOMER or MetaCyc_GHC3_5702_MONOMER.
- H(+) + NADPH + a 3-oxo-decanoyl-[acp] <-> NADP(+) + an (R)-3-hydroxydecanoyl-[acp] in the intracellular. MNXR23871_i (EC 1.1.1.100), encoded by MetaCyc_GHC3_284_MONOMER or MetaCyc_GHC3_544_MONOMER or MetaCyc_GHC3_874_MONOMER or MetaCyc_GHC3_888_MONOMER or MetaCyc_GHC3_1657_MONOMER or MetaCyc_GHC3_1661_MONOMER or MetaCyc_GHC3_1745_MONOMER or MetaCyc_GHC3_1814_MONOMER or MetaCyc_GHC3_2270_MONOMER or MetaCyc_GHC3_2936_MONOMER or MetaCyc_GHC3_2986_MONOMER or MetaCyc_GHC3_3557_MONOMER or MetaCyc_GHC3_3800_MONOMER or MetaCyc_GHC3_4303_MONOMER or MetaCyc_GHC3_4312_MONOMER or MetaCyc_GHC3_4328_MONOMER or MetaCyc_GHC3_4597_MONOMER or MetaCyc_GHC3_4897_MONOMER or MetaCyc_GHC3_4898_MONOMER or MetaCyc_GHC3_4952_MONOMER or MetaCyc_GHC3_5276_MONOMER or MetaCyc_GHC3_5510_MONOMER or MetaCyc_GHC3_6145_MONOMER or MetaCyc_GHC3_6557_MONOMER or MetaCyc_GHC3_6769_MONOMER or MetaCyc_GHC3_6771_MONOMER or MetaCyc_GHC3_6882_MONOMER or MetaCyc_GHC3_6892_MONOMER or MetaCyc_GHC3_6896_MONOMER or MetaCyc_GHC3_6899_MONOMER.
- H2O + a trans-Δ2-decenoyl-[acp] <-> an (R)-3-hydroxydecanoyl-[acp] in the intracellular. MNXR20342_i (EC 4.2.1.59), no gene assigned.
- 1-pyrroline-3-hydroxy-5-carboxylate + NADP(+) + 2 H2O <-> NADPH + H(+) + 4-hydroxy-L-glutamate: C5H8NO5 in the intracellular. RXN-14050, encoded by MetaCyc_GHC3_1182_MONOMER.
- H(+) + 2 Farnesyl diphosphate + NADPH <-> 2 diphosphate(3-) + squalene + NADP(+) in the intracellular. squalene synthase (EC 2.5.1.21), encoded by MetaCyc_GHC3_7099_MONOMER.
- H(+) + 2 nitrate + NADP(+) <-> 2 nitric oxide + 2 dioxygen + NADPH in the intracellular. nitric oxide, NADPH2:oxygen oxidoreductase (EC 1.14.12.17), encoded by MetaCyc_GHC3_4234_MONOMER.
- H2O + nitric oxide + ferricytochrome c <-> 2 H(+) + nitrite + a reduced c-type cytochrome in the intracellular. MNXR62051_i (EC 1.7.2.1), encoded by MetaCyc_GHC3_5377_MONOMER.
- 2 H2O + 2 ferricytochrome c <-> 2 a reduced c-type cytochrome + hydrogen peroxide in the intracellular. MNXR61915_i (EC 1.11.1.5), encoded by MetaCyc_GHC3_2988_MONOMER or MetaCyc_GHC3_3130_MONOMER or MetaCyc_GHC3_3329_MONOMER or MetaCyc_GHC3_5714_MONOMER.
- 2 a reduced c-type cytochrome + L-glutamine residue <-> an ubiquinol + 2 ferricytochrome c in the intracellular. MNXR61449_i (EC 1.10.2.2), no gene assigned.
- succinate(2-) + L-glutamine residue <-> an ubiquinol + fumarate(2-) in the intracellular. MNXR64189_i (EC 1.3.5.1), encoded by MetaCyc_GHC3_901_MONOMER or MetaCyc_GHC3_902_MONOMER.
- ethanol + L-glutamine residue <-> an ubiquinol + acetaldehyde in the intracellular. MNXR62271_i (EC 1.1.5.5), encoded by MetaCyc_GHC3_97_MONOMER or MetaCyc_GHC3_1342_MONOMER or MetaCyc_GHC3_1472_MONOMER or MetaCyc_GHC3_3635_MONOMER or MetaCyc_GHC3_3695_MONOMER.
- (S)-dihydroorotate + L-glutamine residue <-> an ubiquinol + orotate in the intracellular. MNXR63948_i (EC 1.3.5.2, 1.3.99.11), encoded by MetaCyc_GHC3_5646_MONOMER.
- L-glutamine residue + sn-glycerol 3-phosphate(2-) <-> an ubiquinol + glycerone phosphate in the intracellular. MNXR63900_i (EC 1.1.5.3), encoded by MetaCyc_GHC3_724_MONOMER or MetaCyc_GHC3_6926_MONOMER.
- beta-D-glucose + L-glutamine residue <-> an ubiquinol + D-glucono-1,5-lactone in the intracellular. MNXR61961_i (EC 1.1.5.2), encoded by MetaCyc_GHC3_5199_MONOMER.
- H(+) + NADH(2-) + L-glutamine residue <-> an ubiquinol + NAD(+) in the intracellular. MNXR63912_i (EC 1.6.5.3, 1.6.5.9), encoded by MetaCyc_GHC3_216_MONOMER or MetaCyc_GHC3_2991_MONOMER or MetaCyc_GHC3_2992_MONOMER or MetaCyc_GHC3_2993_MONOMER or MetaCyc_GHC3_2994_MONOMER or MetaCyc_GHC3_2995_MONOMER or MetaCyc_GHC3_2996_MONOMER or MetaCyc_GHC3_2997_MONOMER or MetaCyc_GHC3_2998_MONOMER or MetaCyc_GHC3_2999_MONOMER or MetaCyc_GHC3_3000_MONOMER or MetaCyc_GHC3_3001_MONOMER or MetaCyc_GHC3_3002_MONOMER or MetaCyc_GHC3_3003_MONOMER or MetaCyc_GHC3_6260_MONOMER or MetaCyc_GHC3_7140_MONOMER or MetaCyc_GHC3_7142_MONOMER or MetaCyc_GHC3_7143_MONOMER or MetaCyc_GHC3_7144_MONOMER or MetaCyc_GHC3_7145_MONOMER or MetaCyc_GHC3_7146_MONOMER or MetaCyc_GHC3_7147_MONOMER or MetaCyc_GHC3_7148_MONOMER or MetaCyc_GHC3_7149_MONOMER or MetaCyc_GHC3_7150_MONOMER or MetaCyc_GHC3_7151_MONOMER or MetaCyc_GHC3_7152_MONOMER or MetaCyc_GHC3_7153_MONOMER or MetaCyc_GHC3_7154_MONOMER or MetaCyc_GHC3_7290_MONOMER or MetaCyc_GHC3_7291_MONOMER or MetaCyc_GHC3_7294_MONOMER or MetaCyc_GHC3_7296_MONOMER or MetaCyc_GHC3_7298_MONOMER or MetaCyc_GHC3_7299_MONOMER or MetaCyc_GHC3_7300_MONOMER.
- 5 H(+) + NADH(2-) + L-glutamine residue <-> 4 H(+) + an ubiquinol + NAD(+) in the intracellular. MNXR62045_i (EC 1.6.5.3), encoded by MetaCyc_GHC3_216_MONOMER or MetaCyc_GHC3_2991_MONOMER or MetaCyc_GHC3_2992_MONOMER or MetaCyc_GHC3_2993_MONOMER or MetaCyc_GHC3_2994_MONOMER or MetaCyc_GHC3_2995_MONOMER or MetaCyc_GHC3_2996_MONOMER or MetaCyc_GHC3_2997_MONOMER or MetaCyc_GHC3_2998_MONOMER or MetaCyc_GHC3_2999_MONOMER or MetaCyc_GHC3_3000_MONOMER or MetaCyc_GHC3_3001_MONOMER or MetaCyc_GHC3_3002_MONOMER or MetaCyc_GHC3_3003_MONOMER or MetaCyc_GHC3_6260_MONOMER or MetaCyc_GHC3_7140_MONOMER or MetaCyc_GHC3_7142_MONOMER or MetaCyc_GHC3_7143_MONOMER or MetaCyc_GHC3_7144_MONOMER or MetaCyc_GHC3_7145_MONOMER or MetaCyc_GHC3_7146_MONOMER or MetaCyc_GHC3_7147_MONOMER or MetaCyc_GHC3_7148_MONOMER or MetaCyc_GHC3_7149_MONOMER or MetaCyc_GHC3_7150_MONOMER or MetaCyc_GHC3_7151_MONOMER or MetaCyc_GHC3_7152_MONOMER or MetaCyc_GHC3_7153_MONOMER or MetaCyc_GHC3_7154_MONOMER or MetaCyc_GHC3_7290_MONOMER or MetaCyc_GHC3_7291_MONOMER or MetaCyc_GHC3_7292_MONOMER or MetaCyc_GHC3_7294_MONOMER or MetaCyc_GHC3_7296_MONOMER or MetaCyc_GHC3_7298_MONOMER or MetaCyc_GHC3_7299_MONOMER or MetaCyc_GHC3_7300_MONOMER.
- H2O + pyruvate + L-glutamine residue <-> CO(2) + an ubiquinol + acetate in the intracellular. MNXR62394_i (EC 1.2.5.1), encoded by MetaCyc_GHC3_1610_MONOMER or MetaCyc_GHC3_2308_MONOMER.
- H(+) + thioredoxin + trioxidosulfanidosulfate(1-) + O-acetyl-L-serine zwitterion <-> thioredoxin disulfide + acetate + L-cysteine zwitterion + HSO(3)(-) in the intracellular. O3-acetyl-L-serine:thiosulfate 2-amino-2-carboxyethyltransferase (reducing, L-cysteine-forming) (EC 2.5.1.47, 2.5.1.49, 4.2.99.8), encoded by Niako_0944 or Niako_2336 or Niako_6979.
- citrate <-> acetate + oxaloacetate in the intracellular. citrate oxaloacetate-lyase (forming acetate from the pro-S carboxymethyl group of citrate) (EC 4.1.3.6), encoded by Niako_5457.
- H2O + N-acetyl-9-O-acetylneuraminate <-> H(+) + acetate + N-acetylneuraminate in the intracellular. MNXR62832_i (EC 3.1.1.53), encoded by MetaCyc_GHC3_1377_MONOMER or MetaCyc_GHC3_2179_MONOMER.
- H2O + N-acetyl-4-O-acetylneuraminate <-> H(+) + acetate + N-acetylneuraminate in the intracellular. MNXR62831_i (EC 3.1.1.53), no gene assigned.
- pyruvate + N-acetyl-alpha-D-mannosamine <-> N-acetylneuraminate in the intracellular. MNXR61854_i (EC 4.1.3.3), encoded by MetaCyc_GHC3_571_MONOMER.
- 2 H(+) + acetate + L-selenocysteine zwitterion <-> H(+) + O-acetyl-L-serine zwitterion + hydrogen selenide in the intracellular. O3-Acetyl-L-serine acetate-lyase (adding hydrogen sulfide) (EC 2.5.1.47), encoded by MetaCyc_GHC3_953_MONOMER or MetaCyc_GHC3_2359_MONOMER or MetaCyc_GHC3_7058_MONOMER.
- H(+) + NADPH + glutathioselenol(1-) <-> NADP(+) + glutathione + hydrogen selenide in the intracellular. MNXR62703_i, no gene assigned.
- hypoglycin A + glutathione <-> hypoglycin B + L-cysteinylglycine in the intracellular. MNXR23659_i (EC 2.3.2.2), encoded by MetaCyc_GHC3_409_MONOMER or MetaCyc_GHC3_3974_MONOMER.
- H(+) + NADPH + selenodiglutathione(2-) <-> H(+) + NADP(+) + glutathione + glutathioselenol(1-) in the intracellular. MNXR62701_i, no gene assigned.
- 3 H(+) + selenous acid + AMP + glutathione disulfide(2-) <-> 2 H(+) + adenosine 5'-phosphoselenate + 2 glutathione in the intracellular. MNXR62674_i (EC 1.8.4.9), no gene assigned.
- H(+) + NADPH + acetoacetyl-CoA <-> (S)-3-hydroxybutanoyl-CoA(4-) + NADP(+) in the intracellular. MNXR61626_i (EC 1.1.1.157), encoded by MetaCyc_GHC3_4602_MONOMER or MetaCyc_GHC3_6705_MONOMER.
- H(+) + NADH(2-) + acetoacetyl-CoA <-> (S)-3-hydroxybutanoyl-CoA(4-) + NAD(+) in the intracellular. MNXR62429_i (EC 1.1.1.35), encoded by MetaCyc_GHC3_6743_MONOMER or MetaCyc_GHC3_7411_MONOMER.
- H(+) + NADH(2-) + a trans-2-enoyl-[acyl-carrier protein] <-> NAD(+) + acyl-[acyl-carrier protein] in the intracellular. acyl-[acyl-carrier-protein]:NAD+ oxidoreductase (EC 1.3.1.9), encoded by MetaCyc_GHC3_3924_MONOMER or MetaCyc_GHC3_5539_MONOMER.
- CO(2) + a 3-oxoacyl-[acp] + holo-[acyl-carrier protein] <-> a malonyl-[acp] + acyl-[acyl-carrier protein] in the intracellular. MNXR61508_i (EC 2.3.1.41), encoded by MetaCyc_GHC3_1469_MONOMER or MetaCyc_GHC3_1577_MONOMER or MetaCyc_GHC3_5702_MONOMER.
- a cis-delta7-C26:1-[acp] + a malonyl-[acp] <-> a cis-delta9-3-oxo-C28:1-[acp] + CO(2) + holo-[acyl-carrier protein] in the intracellular. MNXR64033_i (EC 2.3.1.41), encoded by MetaCyc_GHC3_1469_MONOMER or MetaCyc_GHC3_1577_MONOMER or MetaCyc_GHC3_5702_MONOMER.
- H(+) + a cis-delta9-3-oxo-C28:1-[acp] + NADPH <-> a cis-delta9-3-hydroxyC28:1-[acp] + NADP(+) in the intracellular. MNXR64035_i (EC 1.1.1.100), encoded by MetaCyc_GHC3_284_MONOMER or MetaCyc_GHC3_544_MONOMER or MetaCyc_GHC3_874_MONOMER or MetaCyc_GHC3_888_MONOMER or MetaCyc_GHC3_1657_MONOMER or MetaCyc_GHC3_1661_MONOMER or MetaCyc_GHC3_1745_MONOMER or MetaCyc_GHC3_1814_MONOMER or MetaCyc_GHC3_2270_MONOMER or MetaCyc_GHC3_2936_MONOMER or MetaCyc_GHC3_2986_MONOMER or MetaCyc_GHC3_3557_MONOMER or MetaCyc_GHC3_3800_MONOMER or MetaCyc_GHC3_4303_MONOMER or MetaCyc_GHC3_4312_MONOMER or MetaCyc_GHC3_4328_MONOMER or MetaCyc_GHC3_4597_MONOMER or MetaCyc_GHC3_4897_MONOMER or MetaCyc_GHC3_4898_MONOMER or MetaCyc_GHC3_4952_MONOMER or MetaCyc_GHC3_5276_MONOMER or MetaCyc_GHC3_5510_MONOMER or MetaCyc_GHC3_6145_MONOMER or MetaCyc_GHC3_6557_MONOMER or MetaCyc_GHC3_6769_MONOMER or MetaCyc_GHC3_6771_MONOMER or MetaCyc_GHC3_6882_MONOMER or MetaCyc_GHC3_6892_MONOMER or MetaCyc_GHC3_6896_MONOMER or MetaCyc_GHC3_6899_MONOMER.
- H(+) + NADPH + acetoacetyl-CoA <-> (R)-3-hydroxybutanoyl-CoA(4-) + NADP(+) in the intracellular. MNXR63284_i (EC 1.1.1.36), encoded by MetaCyc_GHC3_4602_MONOMER or MetaCyc_GHC3_6705_MONOMER.
- H(+) + 3alpha,12alpha-dihydroxy-7-oxo-5beta-cholanate + NADPH <-> 7-epicholate + NADP(+) in the intracellular. MNXR9994_i (EC 1.1.1.201), no gene assigned.
- H(+) + 3alpha,7alpha-dihydroxy-12-oxo-5beta-cholanate + NADPH <-> 3alpha,7alpha,12beta-trihydroxy-5beta-cholanate + NADP(+) in the intracellular. 12beta-hydroxysteroid:NADP+ 12-oxidoreductase (EC 1.1.1.238), no gene assigned.
- H(+) + H(+) + apo-4'-lycopenoate + NADPH <-> apo-4'-lycopenal + H2O + NADP(+) in the intracellular. MNXR62516_i (EC 1.2.1.-), encoded by MetaCyc_GHC3_2599_MONOMER or MetaCyc_GHC3_6682_MONOMER.
- H(+) + an oxidized hemoprotein + NADPH <-> a reduced hemoprotein + NADP(+) in the intracellular. MNXR20581_i (EC 1.6.2.4), encoded by MetaCyc_GHC3_7060_MONOMER.
- H2O + aldehyde + NADP(+) <-> 2 H(+) + NADPH + fatty acid anion in the intracellular. aldehyde:NADP+ oxidoreductase (EC 1.2.1.4, 1.2.1.5), encoded by MetaCyc_GHC3_2599_MONOMER or MetaCyc_GHC3_6682_MONOMER.
- H2O + monocarboxylic acid amide <-> H(+) + NH4(+) + fatty acid anion in the intracellular. Monocarboxylic acid amide amidohydrolase (EC 3.5.1.4), encoded by MetaCyc_GHC3_444_MONOMER.
- H(+) + fatty acid anion + a primary alcohol <-> carboxylic ester + H2O in the intracellular. Carboxylic-ester hydrolase (EC 3.1.1.1), encoded by MetaCyc_GHC3_790_MONOMER or MetaCyc_GHC3_2431_MONOMER or MetaCyc_GHC3_2491_MONOMER or MetaCyc_GHC3_5018_MONOMER or MetaCyc_GHC3_5518_MONOMER.
- H2O + N-acyl-D-glutamates(2-) <-> D-glutamate + fatty acid anion in the intracellular. N-Acyl-D-glutamate amidohydrolase (EC 3.5.1.82), encoded by MetaCyc_GHC3_6527_MONOMER.
- H2O + N-long-chain-fatty-acyl-L-glutamate <-> fatty acid anion + L-glutamate in the intracellular. MNXR61815_i (EC 3.5.1.55), encoded by MetaCyc_GHC3_6527_MONOMER.
- H2O + fatty aldehyde + NAD(+) <-> H(+) + NADH(2-) + fatty acid anion in the intracellular. MNXR63220_i (EC 1.2.1.3), encoded by MetaCyc_GHC3_2932_MONOMER.
- H2O + a N-acyl-D-amino acid <-> fatty acid anion + a D-amino acid in the intracellular. N-Acyl-D-amino acid amidohydrolase (EC 3.5.1.81), encoded by MetaCyc_GHC3_5136_MONOMER.
- H2O + an acyl-homoserine lactone <-> homoserinium lactone + fatty acid anion in the intracellular. MNXR54793_i (EC 3.5.1.97), encoded by MetaCyc_GHC3_1557_MONOMER.
- H2O + N-(3-oxohexanoyl)homoserine lactone <-> 3-oxohexanoate + homoserinium lactone in the intracellular. MNXR62137_i (EC 3.5.1.97), encoded by MetaCyc_GHC3_1557_MONOMER.
- H2O + HAI-1 <-> homoserinium lactone + (R)-3-hydroxybutanoate in the intracellular. MNXR20809_i (EC 3.5.1.97), encoded by MetaCyc_GHC3_1557_MONOMER.
- H2O + VAI-2 <-> homoserinium lactone + octanoate in the intracellular. MNXR20813_i (EC 3.5.1.97), encoded by MetaCyc_GHC3_1557_MONOMER.
- H2O + AAI <-> 3-oxooctanoate + homoserinium lactone in the intracellular. MNXR62138_i (EC 3.5.1.97), encoded by MetaCyc_GHC3_1557_MONOMER.
- H2O + N-butyryl-L-homoserine lactone <-> homoserinium lactone + butyrate in the intracellular. MNXR62136_i (EC 3.5.1.97), no gene assigned.
- H2O + N-(3-oxododecanoyl)homoserine lactone <-> homoserinium lactone + 3-oxododecanoate in the intracellular. MNXR20810_i (EC 3.5.1.97), encoded by MetaCyc_GHC3_1557_MONOMER.
- acetoacetate + butanoyl-CoA <-> butyrate + acetoacetyl-CoA in the intracellular. MNXR61623_i (EC 2.8.3.9), no gene assigned.
- CoA + acetoacetyl-CoA <-> 2 acetyl-CoA(4-) in the intracellular. MNXR61851_i (EC 2.3.1.9), encoded by MetaCyc_GHC3_1602_MONOMER or MetaCyc_GHC3_5645_MONOMER or MetaCyc_GHC3_7129_MONOMER.
- CoA + 3-oxo-5,6-dehydrosuberyl-CoA <-> acetyl-CoA(4-) + 2,3-dehydroadipyl-CoA in the intracellular. MNXR63950_i (EC 2.3.1.16, 2.3.1.n11), encoded by MetaCyc_GHC3_7129_MONOMER.
- H2O + 2,3-dehydroadipyl-CoA <-> 3-hydroxyadipyl-CoA in the intracellular. MNXR63951_i (EC 4.2.1.17), encoded by MetaCyc_GHC3_5688_MONOMER or MetaCyc_GHC3_6142_MONOMER or MetaCyc_GHC3_6269_MONOMER.
- 3 H(+) + acetyl-CoA(4-) + 3-hydroxyadipyl-CoA <-> CoA + 2-[(1R,6S)-1,6-dihydroxycyclohexa-2,4-dien-1-yl]acetyl-coA + 2 H2O in the intracellular. MNXR55229_i, encoded by MetaCyc_GHC3_6142_MONOMER or MetaCyc_GHC3_6269_MONOMER.
- CoA + 3-oxoadipyl-CoA(5-) <-> acetyl-CoA(4-) + succinyl-CoA in the intracellular. MNXR63213_i (EC 2.3.1.174), encoded by MetaCyc_GHC3_7129_MONOMER.
- H2O + (S)-2,3,4,5-tetrahydrodipicolinate(2-) + succinyl-CoA <-> CoA + L-2-succinylamino-6-oxoheptanedioate(3-) in the intracellular. MNXR64196_i (EC 2.3.1.117), encoded by MetaCyc_GHC3_2005_MONOMER.
- ADP + phosphate + succinyl-CoA <-> CoA + succinate(2-) + ATP in the intracellular. MNXR64187_i (EC 6.2.1.5), encoded by MetaCyc_GHC3_140_MONOMER or MetaCyc_GHC3_384_MONOMER.
- H(+) + succinate(2-) + Iminoaspartate <-> L-aspartate(1-) + fumarate(2-) in the intracellular. MNXR55084_i (EC 1.4.3.-, 1.4.3.16), encoded by MetaCyc_GHC3_6752_MONOMER.
- H2O + N(4)-(beta-N-acetyl-D-glucosaminyl)-L-asparagine zwitterion <-> H(+) + N-acetyl-beta-D-glucosaminylamine + L-aspartate(1-) in the intracellular. N4-(beta-N-Acetyl-D-glucosaminyl)-L-asparagine amidohydrolase (EC 3.5.1.26), encoded by MetaCyc_GHC3_3993_MONOMER.
- H(+) + canavaninosuccinate + diphosphate(3-) + AMP <-> O-ureidohomoserine + ATP + L-aspartate(1-) in the intracellular. MNXR20784_i (EC 6.3.4.5), encoded by MetaCyc_GHC3_5750_MONOMER.
- carbamoyl phosphate(2-) + L-canaline <-> O-ureidohomoserine + phosphate in the intracellular. MNXR23556_i (EC 2.1.3.-), encoded by MetaCyc_GHC3_5753_MONOMER.
- ATP + L-aspartate(1-) + cyanophycin primer <-> ADP + phosphate + cyanophycin primer-L-aspartate in the intracellular. MNXR62985_i (EC 6.3.2.29), encoded by MetaCyc_GHC3_3229_MONOMER.
- ATP + L-argininium(1+) + cyanophycin primer-L-aspartate <-> ADP + cyanophycin macromolecule + phosphate in the intracellular. MNXR62986_i (EC 6.3.2.30), encoded by MetaCyc_GHC3_3229_MONOMER.
- ADP + cyanophycin macromolecule + phosphate <-> [cyanophycin]-L-aspartate + ATP + L-argininium(1+) in the intracellular. MNXR61844_i (EC 6.3.2.30), encoded by MetaCyc_GHC3_3229_MONOMER.
- ATP + L-aspartate(1-) + cyanophycin macromolecule <-> [cyanophycin]-L-aspartate + ADP + phosphate in the intracellular. MNXR61843_i (EC 6.3.2.29), encoded by MetaCyc_GHC3_3229_MONOMER.
- H(+) + N(omega)-hydroxyarginine + CO(2) + succinate(2-) <-> 2-oxoglutarate + dioxygen + L-argininium(1+) in the intracellular. MNXR9564_i (EC 1.14.11.34), no gene assigned.
- 2 H(+) + a [2-oxoglutarate dehydrogenase E2 protein] N6-lipoyl-L-lysine + 2-oxoglutarate <-> a [2-oxoglutarate dehydrogenase E2 protein] N6-S-succinyldihydrolipoyl-L-lysine + CO(2) in the intracellular. MNXR19607_i (EC 1.2.4.2), encoded by MetaCyc_GHC3_4276_MONOMER or MetaCyc_GHC3_5092_MONOMER.
- H(+) + a [2-oxoglutarate dehydrogenase E2 protein] N6-dihydrolipoyl-L-lysine + succinyl-CoA <-> CoA + a [2-oxoglutarate dehydrogenase E2 protein] N6-S-succinyldihydrolipoyl-L-lysine in the intracellular. MNXR63852_i (EC 2.3.1.61), encoded by MetaCyc_GHC3_4276_MONOMER or MetaCyc_GHC3_4455_MONOMER or MetaCyc_GHC3_5092_MONOMER.